Transport in an organism or community that the file does not name
Subsystem of SRR9275069.asm1 (Gibbons-Lab/2021_microbiome_course_data), a genome-scale metabolic model of an organism or community that the file does not name. It holds 165 reactions and 112 genes.
The model file names no subsystems; reactions are grouped by the subsystem or pathway that their identifiers have in BiGG, VMH, KEGG or MetaCyc, so a group may be only a fragment of its pathway.

reaction | equation | compartment | EC | gene rule | PMID
2 Phosphoglycolate transport inout via proton symport | 2-Phosphoglycolate [extracellular space] + H+ [extracellular space] <-> 2-Phosphoglycolate [cytosol] + H+ [cytosol] | several | - | - | -
3 methylbutanoic acid transport H symport | 3 methylbutanoic acid [cytosol] + H+ [cytosol] <-> 3 methylbutanoic acid [extracellular space] + H+ [extracellular space] | several | - | - | -
MNXR68734 | 4-Hydroxy-benzyl alcohol [extracellular space] <-> 4-Hydroxy-benzyl alcohol [cytosol] | several | - | - | -
Trans-4-Hydroxy-L-proline transport (transport mechanism unknown - evidence from biolog data) | Trans 4 Hydroxy L proline [extracellular space] <-> Trans 4 Hydroxy L proline [cytosol] | several | - | - | -
Acetoacetate transport (transport mechanism unknown - evidence from biolog data) | Acetoacetate [extracellular space] <-> Acetoacetate [cytosol] | several | - | - | -
N-Acetyl-D-glucosamine transport via PEP:Pyr PTS | N-Acetyl-D-glucosamine [extracellular space] + Phosphoenolpyruvate [cytosol] -> N-Acetyl-D-glucosamine 6-phosphate [cytosol] + Pyruvate [cytosol] | several | - | k141_18_10 or k141_37_16 or (k141_18_10 and k141_37_16) | -
Galactose transport via PTS | D-Galactose [extracellular space] + Phosphoenolpyruvate [cytosol] <-> D-Galactose 6-phosphate [cytosol] + Pyruvate [cytosol] | several | - | k141_18_10 | -
L-alanine transport via ABC system | L-Alanine [extracellular space] + ATP [cytosol] + H2O [cytosol] -> ADP [cytosol] + L-Alanine [cytosol] + H+ [cytosol] + Phosphate [cytosol] | several | - | k141_13_41 or k141_14_20 or k141_22_102 or k141_27_4 or (k141_48_150 and k141_48_151) | -
ARBT6Pt | Arbutin 6-phosphate [extracellular space] <-> Arbutin 6-phosphate [cytosol] | several | - | - | -
Arbutin transport via PEPPyr PTS | Arbutin [extracellular space] + Phosphoenolpyruvate [cytosol] -> Arbutin 6-phosphate [cytosol] + Pyruvate [cytosol] | several | - | k141_18_10 or (k141_18_10 and k141_37_16) | -
L-arabinose transport via ABC system | L-Arabinose [extracellular space] + ATP [cytosol] + H2O [cytosol] -> ADP [cytosol] + L-Arabinose [cytosol] + H+ [cytosol] + Phosphate [cytosol] | several | 3.6.3.17 | k141_21_14 or (k141_14_51 and k141_31_208 and k141_52_112) | -
L-arabinose transport via proton symport | L-Arabinose [extracellular space] + H+ [extracellular space] -> L-Arabinose [cytosol] + H+ [cytosol] | several | - | k141_14_51 or k141_37_17 | -
L-ascorbate transport via PEP:Pyr PTS | L-Ascorbate [extracellular space] + Phosphoenolpyruvate [cytosol] -> L-ascorbate-6-phosphate [cytosol] + Pyruvate [cytosol] | several | - | k141_18_10 | -
L asparagine reversible transport via proton symport | L-Asparagine [extracellular space] + H+ [extracellular space] -> L-Asparagine [cytosol] + H+ [cytosol] | several | - | k141_25_31 | -
Arsenite transport via diffusion (extracellular to cytoplasm) | Arsenite [cytosol] <-> Arsenite [extracellular space] | several | - | - | -
L-aspartate transport via ABC system | L-Aspartate [extracellular space] + ATP [cytosol] + H2O [cytosol] -> ADP [cytosol] + L-Aspartate [cytosol] + H+ [cytosol] + Phosphate [cytosol] | several | 3.6.3.21 | k141_13_41 or k141_14_20 or k141_22_102 or k141_27_4 or (k141_13_41 and k141_22_102) | -
L aspartate reversible transport via proton symport | L-Aspartate [extracellular space] + H+ [extracellular space] -> L-Aspartate [cytosol] + H+ [cytosol] | several | - | k141_25_31 | -
Beta Alanine transport in via proton symport | Beta-Alanine [extracellular space] + H+ [extracellular space] -> Beta-Alanine [cytosol] + H+ [cytosol] | several | - | k141_6_10 | -
Biotin ABC transporter | ATP [cytosol] + Biotin [extracellular space] + H2O [cytosol] -> ADP [cytosol] + Biotin [cytosol] + H+ [cytosol] + Phosphate [cytosol] | several | - | k141_13_7 | -
Benzaldehyde transport | Benzaldehyde [cytosol] <-> Benzaldehyde [extracellular space] | several | - | - | -
Calcium efflux  via ABC system | ATP [cytosol] + Calcium [cytosol] + H2O [cytosol] -> ADP [cytosol] + Calcium [extracellular space] + H+ [cytosol] + Phosphate [cytosol] | several | 3.6.3.8 | k141_48_16 | -
Cadmium transport out via ABC system | ATP [cytosol] + Cadmium [cytosol] + H2O [cytosol] -> ADP [cytosol] + Cadmium [extracellular space] + H+ [cytosol] + Phosphate [cytosol] | several | 3.6.3.3, 3.6.3.46 | k141_48_134 | -
Cellobiose transport (transport mechanism unknown - evidence from biolog data) | Cellobiose [extracellular space] <-> Cellobiose [cytosol] | several | - | - | -
Cellobiose transport via ATP transporter | ATP [cytosol] + Cellobiose [extracellular space] + H2O [cytosol] -> ADP [cytosol] + Cellobiose [cytosol] + H+ [cytosol] + Phosphate [cytosol] | several | - | k141_15_17 and k141_50_65 and k141_52_53 | -
Choline transport via ABC system | ATP [cytosol] + Choline [extracellular space] + H2O [cytosol] -> ADP [cytosol] + Choline [cytosol] + H+ [cytosol] + Phosphate [cytosol] | several | - | k141_14_60 and k141_25_100 and k141_42_9 | -
COAt | CoA [extracellular space] <-> CoA [cytosol] | several | - | - | -
Cytosine transport in via proton symport | Cytosine [extracellular space] + H+ [extracellular space] -> Cytosine [cytosol] + H+ [cytosol] | several | - | k141_21_46 or k141_21_48 | -
L-cysteine transport via ABC system | ATP [cytosol] + L-Cysteine [extracellular space] + H2O [cytosol] -> ADP [cytosol] + L-Cysteine [cytosol] + H+ [cytosol] + Phosphate [cytosol] | several | 3.6.3.21 | k141_13_41 or k141_14_20 or k141_22_102 or k141_27_4 or (k141_13_41 and k141_13_43) | -
D-alanine transport via proton symport | D-Alanine [extracellular space] + H+ [extracellular space] -> D-Alanine [cytosol] + H+ [cytosol] | several | - | k141_14_18 or k141_14_22 | -
Dextrin transport in via proton symport | Dextrin [extracellular space] + H+ [extracellular space] -> Dextrin [cytosol] + H+ [cytosol] | several | - | - | -
Dipeptide transport via ABC system  ala asp | Ala L asp L [extracellular space] + ATP [cytosol] + H2O [cytosol] -> ADP [cytosol] + Ala L asp L [cytosol] + H+ [cytosol] + Phosphate [cytosol] | several | - | k141_52_55 and k141_52_56 and k141_52_93 | -
Dipeptide transport via ABC system  gly glu | ATP [cytosol] + Gly glu L [extracellular space] + H2O [cytosol] -> ADP [cytosol] + Gly glu L [cytosol] + H+ [cytosol] + Phosphate [cytosol] | several | - | k141_52_55 and k141_52_56 and k141_52_93 | -
Dipeptide transport via ABC system  met ala | ATP [cytosol] + H2O [cytosol] + Met L ala L C8H16N2O3S [extracellular space] -> ADP [cytosol] + H+ [cytosol] + Met L ala L C8H16N2O3S [cytosol] + Phosphate [cytosol] | several | - | k141_52_55 and k141_52_56 and k141_52_93 | -
Dipeptide transport via ABC system  gly asp | ATP [cytosol] + Gly asp L [extracellular space] + H2O [cytosol] -> ADP [cytosol] + Gly asp L [cytosol] + H+ [cytosol] + Phosphate [cytosol] | several | - | k141_52_55 and k141_52_56 and k141_52_93 | -
Dipeptide transport via ABC system  gly pro L | ATP [cytosol] + Gly pro L C7H12N2O3 [extracellular space] + H2O [cytosol] -> ADP [cytosol] + Gly pro L C7H12N2O3 [cytosol] + H+ [cytosol] + Phosphate [cytosol] | several | - | k141_52_55 and k141_52_56 and k141_52_93 | -
Dipeptide transport via ABC system  cgly | ATP [cytosol] + Cys Gly [extracellular space] + H2O [cytosol] -> ADP [cytosol] + Cys Gly [cytosol] + H+ [cytosol] + Phosphate [cytosol] | several | - | k141_52_55 and k141_52_56 and k141_52_93 | -
Dipeptide transport via ABC system  ala glu | Ala L glu L [extracellular space] + ATP [cytosol] + H2O [cytosol] -> ADP [cytosol] + Ala L glu L [cytosol] + H+ [cytosol] + Phosphate [cytosol] | several | - | k141_52_55 and k141_52_56 and k141_52_93 | -
Dipeptide transport via ABC system  gly asn | ATP [cytosol] + Gly asn L [extracellular space] + H2O [cytosol] -> ADP [cytosol] + Gly asn L [cytosol] + H+ [cytosol] + Phosphate [cytosol] | several | - | k141_52_55 and k141_52_56 and k141_52_93 | -
5-Deoxy-D-ribose transport by diffusion | 5'-deoxyribose [cytosol] -> 5'-deoxyribose [extracellular space] | several | - | - | -
D-serine transport via proton symport | H+ [extracellular space] + D-Serine [extracellular space] -> H+ [cytosol] + D-Serine [cytosol] | several | - | k141_14_18 or k141_14_22 | -
1-deoxy-d-xyluose transport | 1-deoxy-D-xylulose [extracellular space] <-> 1-deoxy-D-xylulose [periplasm] | several | - | - | -
Iron (II) transport via ABC system | ATP [cytosol] + Fe2+ [extracellular space] + H2O [cytosol] -> ADP [cytosol] + Fe2+ [cytosol] + H+ [cytosol] + Phosphate [cytosol] | several | - | k141_25_20 or k141_31_39 or k141_50_76 | -
Iron (III) transport via ABC system | ATP [cytosol] + Iron (Fe3+) [extracellular space] + H2O [cytosol] -> ADP [cytosol] + Iron (Fe3+) [cytosol] + H+ [cytosol] + Phosphate [cytosol] | several | 3.6.3.30 | k141_15_21 or k141_25_20 or k141_31_80 or k141_43_34 or k141_48_250 | -
Ferric iron uptake, plasma membrane | Iron (Fe3+) [extracellular space] <-> Iron (Fe3+) [cytosol] | several | - | k141_48_220 | -
Iron  III  dicitrate transport via ABC system | ATP [cytosol] + 2 Citrate [extracellular space] + Iron (Fe3+) [extracellular space] + H2O [cytosol] -> ADP [cytosol] + 2 Citrate [cytosol] + Iron (Fe3+) [cytosol] + H+ [cytosol] + Phosphate [cytosol] | several | - | k141_13_31 or k141_31_39 or k141_48_261 | -
D-fructose transport via PEP:Pyr PTS | D-Fructose [extracellular space] + Phosphoenolpyruvate [cytosol] -> D-Fructose 1-phosphate [cytosol] + Pyruvate [cytosol] | several | - | k141_18_10 | -
D-fructose transport in via proton symport (periplasm) | D-Fructose [periplasm] + H+ [periplasm] -> D-Fructose [cytosol] + H+ [cytosol] | several | - | k141_37_17 | -
Galactitol transport via PEP:Pyr PTS | Galactitol [extracellular space] + Phosphoenolpyruvate [cytosol] -> Galactitol 1-phosphate [cytosol] + Pyruvate [cytosol] | several | - | k141_18_10 | -
D-galactose transport via ABC system | ATP [cytosol] + D-Galactose [extracellular space] + H2O [cytosol] -> ADP [cytosol] + D-Galactose [cytosol] + H+ [cytosol] + Phosphate [cytosol] | several | 3.6.3.17 | k141_22_114 or k141_37_9 | -
D galactose transport in via proton symport | D-Galactose [extracellular space] + H+ [extracellular space] -> D-Galactose [cytosol] + H+ [cytosol] | several | - | k141_31_18 or k141_37_17 | -
D-glucosamine transport via PEP:Pyr PTS | D-Glucosamine [extracellular space] + Phosphoenolpyruvate [cytosol] -> D-Glucosamine 6-phosphate [cytosol] + Pyruvate [cytosol] | several | - | k141_18_10 or k141_37_16 | -
D-glucose transport via ABC system | ATP [cytosol] + D-Glucose [extracellular space] + H2O [cytosol] -> ADP [cytosol] + D-Glucose [cytosol] + H+ [cytosol] + Phosphate [cytosol] | several | 3.6.3.17 | k141_37_9 or (k141_14_52 and k141_48_6) or (k141_48_21 and k141_52_113) or (k141_21_14 and k141_48_21 and k141_48_281 and k141_52_112) | -
D-glucose transport via PEP:Pyr PTS | D-Glucose [extracellular space] + Phosphoenolpyruvate [cytosol] -> D-Glucose 6-phosphate [cytosol] + Pyruvate [cytosol] | several | - | k141_18_10 or k141_37_16 or (k141_18_10 and k141_37_16) | -
L-glutamine transport via ABC system | ATP [cytosol] + L-Glutamine [extracellular space] + H2O [cytosol] -> ADP [cytosol] + L-Glutamine [cytosol] + H+ [cytosol] + Phosphate [cytosol] | several | 3.6.3.21 | k141_13_41 or k141_14_20 or k141_22_102 or k141_27_4 or k141_31_177 or (k141_13_42 and k141_27_4) or (k141_22_102 and k141_27_5) or (k141_22_103 and k141_31_177) or (k141_13_41 and k141_13_42 and k141_13_43 and k141_13_44) or (k141_13_41 and k141_22_102 and k141_22_103 and k141_22_104) | -
Glucan transport via ATP transporter | ATP [cytosol] + Beta-1,3/1,4-glucan (Barley, n=6, Glc beta1->3,4 Glc) [extracellular space] + H2O [cytosol] -> ADP [cytosol] + Beta-1,3/1,4-glucan (Barley, n=6, Glc beta1->3,4 Glc) [cytosol] + H+ [cytosol] + Phosphate [cytosol] | several | - | - | -
Glucan transport via ATP transporter | ATP [cytosol] + Beta-1,3/1,4-glucan (Barley, n=4, Glc beta1->3,4 Glc) [extracellular space] + H2O [cytosol] -> ADP [cytosol] + Beta-1,3/1,4-glucan (Barley, n=4, Glc beta1->3,4 Glc) [cytosol] + H+ [cytosol] + Phosphate [cytosol] | several | - | - | -
L-glutamate transport via ABC system | ATP [cytosol] + L-Glutamate [extracellular space] + H2O [cytosol] -> ADP [cytosol] + L-Glutamate [cytosol] + H+ [cytosol] + Phosphate [cytosol] | several | 3.6.3.21 | k141_13_41 or k141_14_20 or k141_22_102 or k141_27_4 or (k141_13_41 and k141_22_102) or (k141_22_102 and k141_27_5) | -
L glutamate transport via proton symport  reversible | L-Glutamate [extracellular space] + H+ [extracellular space] -> L-Glutamate [cytosol] + H+ [cytosol] | several | - | k141_25_31 | -
Glycine betaine transport via ABC system | ATP [cytosol] + Glycine betaine [extracellular space] + H2O [cytosol] -> ADP [cytosol] + Glycine betaine [cytosol] + H+ [cytosol] + Phosphate [cytosol] | several | - | k141_50_32 or (k141_14_60 and k141_25_100 and k141_42_9) | -
Sn-Glycerol 3-phosphate transport via ABC system | ATP [cytosol] + Glycerol 3-phosphate [extracellular space] + H2O [cytosol] -> ADP [cytosol] + Glycerol 3-phosphate [cytosol] + H+ [cytosol] + Phosphate [cytosol] | several | 3.6.3.20 | (k141_14_10 and k141_14_52) or (k141_14_52 and k141_48_21 and k141_48_281) | -
Glycine transport via ABC system | ATP [cytosol] + Glycine [periplasm] + H2O [cytosol] -> ADP [cytosol] + Glycine [cytosol] + H+ [cytosol] + Phosphate [cytosol] | several | - | (k141_13_42 and k141_22_102 and k141_22_104) or (k141_48_148 and k141_48_149 and k141_48_150 and k141_48_151 and k141_48_153) | -
Glutathione transport | ATP [cytosol] + Reduced glutathione [extracellular space] + H2O [cytosol] -> ADP [cytosol] + Reduced glutathione [cytosol] + H+ [cytosol] + Phosphate [cytosol] | several | - | k141_52_93 or (k141_13_41 and k141_13_43) or (k141_13_41 and k141_22_102) or (k141_52_54 and k141_52_93) or (k141_52_55 and k141_52_93) or (k141_31_203 and k141_31_204 and k141_52_93) or (k141_52_54 and k141_52_55 and k141_52_93) | -
H2s transport (diffusion) | Hydrogen sulfide [cytosol] <-> Hydrogen sulfide [extracellular space] | several | - | none (spontaneous) | -
Hexanesulfonate transport via ABC system | ATP [cytosol] + H2O [cytosol] + Hexanesulfonate [extracellular space] -> ADP [cytosol] + H+ [cytosol] + Hexanesulfonate [cytosol] + Phosphate [cytosol] | several | - | k141_21_59 | -
L-histidine transport via ABC system | ATP [cytosol] + H2O [cytosol] + L-Histidine [extracellular space] -> ADP [cytosol] + H+ [cytosol] + L-Histidine [cytosol] + Phosphate [cytosol] | several | 3.6.3.21 | k141_13_41 or k141_14_20 or k141_22_102 or k141_27_4 | -
L histidine reversible transport via proton symport | H+ [extracellular space] + L-Histidine [extracellular space] -> H+ [cytosol] + L-Histidine [cytosol] | several | - | k141_6_10 | -
Hydroxymethl pyrimidine phosphate ABC transport | 4-Amino-5-hydroxymethyl-2-methylpyrimidine [extracellular space] + ATP [cytosol] + H2O [cytosol] -> 4-Amino-5-hydroxymethyl-2-methylpyrimidine [cytosol] + ADP [cytosol] + H+ [cytosol] + Phosphate [cytosol] | several | - | k141_31_113 | -
L-isoleucine transport via ABC system | ATP [cytosol] + H2O [cytosol] + L-Isoleucine [extracellular space] -> ADP [cytosol] + H+ [cytosol] + L-Isoleucine [cytosol] + Phosphate [cytosol] | several | - | k141_13_41 or k141_14_20 or k141_22_102 or k141_27_4 or (k141_48_150 and k141_48_151) | -
L isoleucine reversible transport via proton symport | H+ [extracellular space] + L-Isoleucine [extracellular space] -> H+ [cytosol] + L-Isoleucine [cytosol] | several | - | k141_25_76 or k141_44_21 or (k141_44_20 and k141_44_21) | -
Myo-Inositol transport (transport mechanism unknown - evidence from biolog data) | Myo-Inositol [extracellular space] <-> Myo-Inositol [cytosol] | several | - | - | -
Inositol transport in via ABC transport | ATP [cytosol] + H2O [cytosol] + Myo-Inositol [extracellular space] -> ADP [cytosol] + H+ [cytosol] + Myo-Inositol [cytosol] + Phosphate [cytosol] | several | - | k141_48_21 | -
Inositol transport in via proton symport | H+ [extracellular space] + Myo-Inositol [extracellular space] -> H+ [cytosol] + Myo-Inositol [cytosol] | several | - | k141_37_17 or k141_52_63 | -
Lactose transport via ABC system (import) | ATP [cytosol] + H2O [cytosol] + Lactose [extracellular space] -> ADP [cytosol] + H+ [cytosol] + Lactose [cytosol] + Phosphate [cytosol] | several | - | (k141_14_10 and k141_31_214) or (k141_14_52 and k141_48_6) | -
Cysteate transport via ABC system | L-Cysteate [extracellular space] + ATP [cytosol] + H2O [cytosol] -> L-Cysteate [cytosol] + ADP [cytosol] + H+ [cytosol] + Phosphate [cytosol] | several | - | k141_21_59 | -
L-leucine transport via ABC system | ATP [cytosol] + H2O [cytosol] + L-Leucine [extracellular space] -> ADP [cytosol] + H+ [cytosol] + L-Leucine [cytosol] + Phosphate [cytosol] | several | - | k141_13_41 or k141_14_20 or k141_22_102 or k141_27_4 or (k141_48_150 and k141_48_151) | -
L-leucine transport in via sodium symport | L-Leucine [periplasm] + Sodium [periplasm] <-> L-Leucine [cytosol] + Sodium [cytosol] | several | - | k141_25_76 | -
L leucine reversible transport via proton symport | H+ [extracellular space] + L-Leucine [extracellular space] -> H+ [cytosol] + L-Leucine [cytosol] | several | - | k141_25_76 or k141_31_193 or k141_44_21 or (k141_44_20 and k141_44_21) | -
Lipoate transport via proton symport | H+ [extracellular space] + Lipoate [extracellular space] -> H+ [cytosol] + Lipoate [cytosol] | several | - | k141_30_37 | -
Laminoribiose transport via ABC-transporter | ATP [cytosol] + H2O [cytosol] + Laminaribiose [extracellular space] -> ADP [cytosol] + H+ [cytosol] + Laminaribiose [cytosol] + Phosphate [cytosol] | several | - | k141_37_9 | -
MALTHPabc | ATP [cytosol] + H2O [cytosol] + Maltoheptaose [extracellular space] -> ADP [cytosol] + H+ [cytosol] + Maltoheptaose [cytosol] + Phosphate [cytosol] | several | - | k141_48_21 and k141_52_113 | -
Maltohexaose transport via ABC system | ATP [cytosol] + H2O [cytosol] + Maltohexaose [extracellular space] -> ADP [cytosol] + H+ [cytosol] + Maltohexaose [cytosol] + Phosphate [cytosol] | several | - | k141_14_51 and k141_14_52 and k141_31_208 and k141_48_21 | -
Maltotriose transport via ABC system | ATP [cytosol] + H2O [cytosol] + Maltotriose [extracellular space] -> ADP [cytosol] + H+ [cytosol] + Maltotriose [cytosol] + Phosphate [cytosol] | several | 3.6.3 | k141_14_52 or k141_37_9 or (k141_14_51 and k141_14_52 and k141_31_208 and k141_48_21) | -
Maltose transport via ABC system | ATP [cytosol] + H2O [cytosol] + Maltose [extracellular space] -> ADP [cytosol] + H+ [cytosol] + Maltose [cytosol] + Phosphate [cytosol] | several | 3.6.3.19 | k141_14_52 or k141_37_9 or k141_48_21 or (k141_14_51 and k141_14_52) or (k141_14_52 and k141_48_6) or (k141_14_52 and k141_52_113) or (k141_48_21 and k141_52_113) or (k141_48_281 and k141_48_5) or (k141_14_51 and k141_14_52 and k141_31_208) or (k141_21_14 and k141_48_21 and k141_48_281 and k141_52_112) | -
Maltose transport via PEP:Pyr PTS | Maltose [extracellular space] + Phosphoenolpyruvate [cytosol] -> Maltose 6'-phosphate [cytosol] + Pyruvate [cytosol] | several | - | k141_18_10 or k141_37_16 | -
D-Malate transport (transport mechanism unknown - evidence from biolog data) | D-Malate [extracellular space] <-> D-Malate [cytosol] | several | - | - | -
Mannobiose transport via ABC transporter | ATP [cytosol] + H2O [cytosol] + Mannobiose (beta-1,4) [extracellular space] -> ADP [cytosol] + H+ [cytosol] + Mannobiose (beta-1,4) [cytosol] + Phosphate [cytosol] | several | - | k141_15_17 and k141_50_65 and k141_52_53 | -
Mannotriose transport via ABC transporter | ATP [cytosol] + H2O [cytosol] + Mannotriose (beta-1,4) [extracellular space] -> ADP [cytosol] + H+ [cytosol] + Mannotriose (beta-1,4) [cytosol] + Phosphate [cytosol] | several | - | k141_15_17 and k141_50_65 and k141_52_53 | -
D-mannose transport via PEP:Pyr PTS | D-Mannose [extracellular space] + Phosphoenolpyruvate [cytosol] -> D-Mannose 6-phosphate [cytosol] + Pyruvate [cytosol] | several | - | k141_18_10 | -
Melibiose transport via ABC system (import) | ATP [cytosol] + H2O [cytosol] + Melibiose [extracellular space] -> ADP [cytosol] + H+ [cytosol] + Melibiose [cytosol] + Phosphate [cytosol] | several | - | k141_37_9 | -
D-methionine transport via ABC system | ATP [cytosol] + H2O [cytosol] + D-Methionine [extracellular space] -> ADP [cytosol] + H+ [cytosol] + D-Methionine [cytosol] + Phosphate [cytosol] | several | - | k141_42_8 or (k141_24_6 and k141_42_8) or (k141_42_8 and k141_42_9) or (k141_13_41 and k141_22_102 and k141_27_5) or (k141_42_7 and k141_42_8 and k141_42_9) | -
L-Methionine S-oxide transport via ABC system | ATP [cytosol] + H2O [cytosol] + L-Methionine Sulfoxide [extracellular space] -> ADP [cytosol] + H+ [cytosol] + L-Methionine Sulfoxide [cytosol] + Phosphate [cytosol] | several | - | k141_42_9 or (k141_42_7 and k141_42_9) | -
L-Methionine R-oxide transport via ABC system | ATP [cytosol] + H2O [cytosol] + L-methionine-R-sulfoxide [extracellular space] -> ADP [cytosol] + H+ [cytosol] + L-methionine-R-sulfoxide [cytosol] + Phosphate [cytosol] | several | - | k141_42_9 or (k141_42_7 and k141_42_9) | -
L methionine R oxide transport via ABC system | ATP [cytosol] + H2O [cytosol] + L methionine R oxide [extracellular space] -> ADP [cytosol] + H+ [cytosol] + L methionine R oxide [cytosol] + Phosphate [cytosol] | several | - | k141_42_8 or (k141_13_41 and k141_22_102 and k141_27_5) | -
L methionine S oxide transport via ABC system | ATP [cytosol] + H2O [cytosol] + L Methionine S oxide [extracellular space] -> ADP [cytosol] + H+ [cytosol] + L Methionine S oxide [cytosol] + Phosphate [cytosol] | several | - | k141_42_8 or (k141_13_41 and k141_22_102 and k141_27_5) | -
L-methionine transport via ABC system | ATP [cytosol] + H2O [cytosol] + L-Methionine [extracellular space] -> ADP [cytosol] + H+ [cytosol] + L-Methionine [cytosol] + Phosphate [cytosol] | several | - | k141_13_41 or k141_14_20 or k141_22_102 or k141_27_4 or k141_42_8 or k141_42_9 or (k141_42_8 and k141_42_9) or (k141_13_41 and k141_22_102 and k141_27_5) or (k141_42_7 and k141_42_8 and k141_42_9) | -
Mannitol transport via PEP:Pyr PTS | D-Mannitol [extracellular space] + Phosphoenolpyruvate [cytosol] -> D-Mannitol 1-phosphate [cytosol] + Pyruvate [cytosol] | several | - | k141_18_10 | -
Methanesulfonate transport via ABC system | ATP [cytosol] + H2O [cytosol] + Methanesulfonate [extracellular space] -> ADP [cytosol] + H+ [cytosol] + Methanesulfonate [cytosol] + Phosphate [cytosol] | several | - | k141_21_59 | -
Nickel transport via ABC system | ATP [cytosol] + H2O [cytosol] + Nickel [extracellular space] -> ADP [cytosol] + H+ [cytosol] + Nickel [cytosol] + Phosphate [cytosol] | several | 3.6.3.24 | k141_42_8 or k141_52_95 or (k141_31_201 and k141_52_54 and k141_52_95) | -
OXAt_1 | Oxalate [extracellular space] <-> Oxalate [cytosol] | several | - | - | -
L phenylalanine reversible transport via proton symport | H+ [extracellular space] + L-Phenylalanine [extracellular space] -> H+ [cytosol] + L-Phenylalanine [cytosol] | several | - | k141_14_22 or (k141_10_65 and k141_14_18) | -
Phosphate transport via ABC system | ATP [cytosol] + H2O [cytosol] + Phosphate [extracellular space] -> ADP [cytosol] + H+ [cytosol] + 2 Phosphate [cytosol] | several | 3.6.3.27 | k141_24_5 or k141_24_6 or k141_24_7 or (k141_24_5 and k141_24_6) or (k141_24_5 and k141_24_7) or (k141_24_5 and k141_24_6 and k141_24_7) or (k141_24_5 and k141_24_6 and k141_43_3) or (k141_24_5 and k141_24_6 and k141_24_7 and k141_43_3) | -
Propanoyl phosphate transport (transport mechanism unknown - evidence from biolog data) | Propanoyl phosphate [extracellular space] <-> Propanoyl phosphate [cytosol] | several | - | - | -
Diphosphate transport in via ABC system | ATP [cytosol] + H2O [cytosol] + Diphosphate [extracellular space] -> ADP [cytosol] + H+ [cytosol] + Phosphate [cytosol] + Diphosphate [cytosol] | several | - | k141_24_5 | -
Diphosphate transporter, | H+ [extracellular space] + Diphosphate [extracellular space] -> H+ [cytosol] + Diphosphate [cytosol] | several | - | k141_50_27 | -
Tripeptide Opp3 transport | ATP [cytosol] + H2O [cytosol] + Proline-histidine-glutamine tripeptide [extracellular space] -> ADP [cytosol] + H+ [cytosol] + Phosphate [cytosol] + Proline-histidine-glutamine tripeptide [cytosol] | several | - | k141_52_53 and k141_52_55 and k141_52_93 | -
L-proline transport via ABC system | ATP [cytosol] + H2O [cytosol] + L-Proline [extracellular space] -> ADP [cytosol] + H+ [cytosol] + Phosphate [cytosol] + L-Proline [cytosol] | several | - | k141_13_41 or k141_14_20 or k141_22_102 or k141_27_4 or k141_50_32 | -
Putrescine transport via ABC system | ATP [cytosol] + H2O [cytosol] + Putrescine [extracellular space] -> ADP [cytosol] + H+ [cytosol] + Phosphate [cytosol] + Putrescine [cytosol] | several | 3.6.3.31 | k141_13_31 or k141_14_70 or k141_21_19 or k141_27_11 or k141_43_34 or k141_48_225 or (k141_27_11 and k141_48_282) | -
Agmatine/putrescine antiporter (periplasm) | Agmatine [periplasm] + Putrescine [cytosol] <-> Agmatine [cytosol] + Putrescine [periplasm] | several | - | k141_14_18 | -
Riboflavin transport in via proton symport | H+ [extracellular space] + Riboflavin C17H20N4O6 [extracellular space] -> H+ [cytosol] + Riboflavin C17H20N4O6 [cytosol] | several | - | k141_13_7 | -
L-Rhamnose transport (transport mechanism unknown - evidence from biolog data) | L-Rhamnose [extracellular space] <-> L-Rhamnose [cytosol] | several | - | - | -
L-rhamnose transport (ATP-dependent) | ATP [cytosol] + H2O [cytosol] + L-Rhamnose [extracellular space] -> ADP [cytosol] + H+ [cytosol] + Phosphate [cytosol] + L-Rhamnose [cytosol] | several | - | k141_52_53 and k141_52_93 and k141_52_96 | -
Tripeptide transport | ATP [cytosol] + H2O [cytosol] + Serine-glutamine-glycine tripeptide [extracellular space] -> ADP [cytosol] + H+ [cytosol] + Phosphate [cytosol] + Serine-glutamine-glycine tripeptide [cytosol] | several | - | k141_52_53 and k141_52_55 and k141_52_93 | -
L-serine transport via ABC system (periplasm) | ATP [cytosol] + H2O [cytosol] + L-Serine [periplasm] -> ADP [cytosol] + H+ [cytosol] + Phosphate [cytosol] + L-Serine [cytosol] | several | - | k141_48_148 and k141_48_149 and k141_48_150 and k141_48_151 and k141_48_153 | -
L serine reversible transport via proton symport | H+ [extracellular space] + L-Serine [extracellular space] -> H+ [cytosol] + L-Serine [cytosol] | several | - | k141_14_18 or k141_14_22 or k141_25_31 | -
SKMt2 | H+ [extracellular space] + Shikimate [extracellular space] -> H+ [cytosol] + Shikimate [cytosol] | several | - | k141_48_157 | -
Siderophore Mediated Iron Acquisition: Staphyloferrin A transport via ABC | ATP [cytosol] + H2O [cytosol] + Iron bound extracellular staphyloferrin B [extracellular space] -> ADP [cytosol] + Fe2+ [cytosol] + H+ [cytosol] + Phosphate [cytosol] + Staphyloferrin B [cytosol] | several | - | k141_31_39 | -
STFRNBt | Staphyloferrin B [cytosol] -> Staphyloferrin B [extracellular space] | several | - | - | -
Siderophore Mediated Iron Acquisition: Staphyloferrin B transport via ABC | ATP [cytosol] + H2O [cytosol] + Iron bound extracellular staphyloferrin A [extracellular space] -> ADP [cytosol] + Fe2+ [cytosol] + H+ [cytosol] + Phosphate [cytosol] + Staphyloferrin A [cytosol] | several | - | k141_31_39 | -
Siderophore Mediated Iron Acquisition: Staphyloferrin A export | ATP [cytosol] + H2O [cytosol] + Staphyloferrin A [cytosol] -> ADP [cytosol] + H+ [cytosol] + Phosphate [cytosol] + Staphyloferrin A [extracellular space] | several | - | k141_31_39 | -
Spermidine transport via ABC system | ATP [cytosol] + H2O [cytosol] + Spermidine [extracellular space] -> ADP [cytosol] + H+ [cytosol] + Phosphate [cytosol] + Spermidine [cytosol] | several | 3.6.3.31 | k141_14_70 or k141_21_19 or k141_27_11 or k141_43_34 or k141_48_282 | -
Sucrose ABC transporter (periplasm) | ATP [cytosol] + H2O [cytosol] + Sucrose [periplasm] -> ADP [cytosol] + H+ [cytosol] + Phosphate [cytosol] + Sucrose [cytosol] | several | - | k141_14_52 and k141_48_21 and k141_52_113 | -
Sucrose transport via PEP:Pyr PTS | Phosphoenolpyruvate [cytosol] + Sucrose [extracellular space] -> Pyruvate [cytosol] + Sucrose 6-phosphate [cytosol] | several | - | k141_18_10 or k141_37_16 or (k141_18_10 and k141_37_16) | -
Sulfate transport via ABC system | ATP [cytosol] + H2O [cytosol] + Sulfate [extracellular space] -> ADP [cytosol] + H+ [cytosol] + Phosphate [cytosol] + Sulfate [cytosol] | several | 3.6.3.25 | k141_25_100 or k141_31_177 or k141_43_34 or (k141_43_34 and k141_48_281) | -
Sulfur diffusion | Sulfur [extracellular space] <-> Sulfur [cytosol] | several | - | none (spontaneous) | -
L-tartrate transport (transport mechanism unknown - evidence from biolog data) | L-tartrate [extracellular space] <-> L-tartrate [cytosol] | several | - | - | -
Taurine transport via ABC system | ATP [cytosol] + H2O [cytosol] + Taurine [extracellular space] -> ADP [cytosol] + H+ [cytosol] + Phosphate [cytosol] + Taurine [cytosol] | several | 3.6.3.36 | k141_21_59 or k141_25_100 | -
Thiamine transport via ABC system | ATP [cytosol] + H2O [cytosol] + Thiamin [extracellular space] -> ADP [cytosol] + H+ [cytosol] + Phosphate [cytosol] + Thiamin [cytosol] | several | - | k141_31_113 | -
L threonine reversible transport via proton symport | H+ [extracellular space] + L-Threonine [extracellular space] -> H+ [cytosol] + L-Threonine [cytosol] | several | - | k141_14_22 | -
Trehalose  transport via ABC system | ATP [cytosol] + H2O [cytosol] + Trehalose [extracellular space] -> ADP [cytosol] + H+ [cytosol] + Phosphate [cytosol] + Trehalose [cytosol] | several | - | k141_14_52 or (k141_48_21 and k141_52_113) | -
Trehalose transport via PEP:Pyr PTS | Phosphoenolpyruvate [cytosol] + Trehalose [extracellular space] -> Pyruvate [cytosol] + Alpha,alpha'-Trehalose 6-phosphate [cytosol] | several | 2.7.1.69 | k141_18_10 | -
L tryptophan reversible transport via proton symport | H+ [extracellular space] + L-Tryptophan [extracellular space] -> H+ [cytosol] + L-Tryptophan [cytosol] | several | - | k141_14_18 or k141_14_22 | -
Thiosulfate transport via ABC system | ATP [cytosol] + H2O [cytosol] + Thiosulfate [extracellular space] -> ADP [cytosol] + H+ [cytosol] + Phosphate [cytosol] + Thiosulfate [cytosol] | several | 3.6.3.25 | k141_31_177 | -
L tyrosine reversible transport via proton symport | H+ [extracellular space] + L-Tyrosine [extracellular space] -> H+ [cytosol] + L-Tyrosine [cytosol] | several | - | k141_14_18 or k141_14_22 | -
Urate permease | H+ [extracellular space] + Urate [extracellular space] -> H+ [cytosol] + Urate [cytosol] | several | - | k141_50_42 | -
Uracil transport in via proton symport | H+ [extracellular space] + Uracil [extracellular space] -> H+ [cytosol] + Uracil [cytosol] | several | - | k141_50_21 | -
L-valine transport via ABC system | ATP [cytosol] + H2O [cytosol] + L-Valine [extracellular space] -> ADP [cytosol] + H+ [cytosol] + Phosphate [cytosol] + L-Valine [cytosol] | several | - | k141_13_41 or k141_14_20 or k141_22_102 or k141_27_4 or (k141_48_150 and k141_48_151) | -
L valine reversible transport via proton symport | H+ [extracellular space] + L-Valine [extracellular space] -> H+ [cytosol] + L-Valine [cytosol] | several | - | k141_25_76 or k141_31_193 or k141_44_21 or (k141_44_20 and k141_44_21) | -
Xanthine transport in via proton symport | H+ [extracellular space] + Xanthine [extracellular space] -> H+ [cytosol] + Xanthine [cytosol] | several | - | k141_50_42 | -
Xylotriose ABC transport | ATP [cytosol] + H2O [cytosol] + Xylotriose [extracellular space] -> ADP [cytosol] + H+ [cytosol] + Phosphate [cytosol] + Xylotriose [cytosol] | several | - | k141_50_47 | -
Oligo-xylan ABC transport | ATP [cytosol] + H2O [cytosol] + Xylan (4 backbone units, 1 glcur side chain) [extracellular space] -> ADP [cytosol] + H+ [cytosol] + Phosphate [cytosol] + Xylan (4 backbone units, 1 glcur side chain) [cytosol] | several | - | k141_50_47 or (k141_15_17 and k141_52_53 and k141_52_93) | -
Xylobiose ABC transport | ATP [cytosol] + H2O [cytosol] + Xylobiose [extracellular space] -> ADP [cytosol] + H+ [cytosol] + Phosphate [cytosol] + Xylobiose [cytosol] | several | - | k141_50_47 | -
D-xylose transport via ABC system | ATP [cytosol] + H2O [cytosol] + D-Xylose [extracellular space] -> ADP [cytosol] + H+ [cytosol] + Phosphate [cytosol] + D-Xylose [cytosol] | several | - | k141_50_47 or (k141_22_115 and k141_48_267) or (k141_15_17 and k141_52_53 and k141_52_93) | -
D-xylose transport in via proton symport | H+ [extracellular space] + D-Xylose [extracellular space] -> H+ [cytosol] + D-Xylose [cytosol] | several | - | k141_14_51 or k141_37_17 | -
Facilitated diffusion | Folate [extracellular space] -> Folate [cytosol] | several | - | k141_13_7 | -
Acetoin transport via ABC system | R Acetoin [extracellular space] + ATP [cytosol] + H2O [cytosol] -> R Acetoin [cytosol] + ADP [cytosol] + H+ [cytosol] + Phosphate [cytosol] | several | - | k141_42_33 or (k141_31_175 and k141_31_177 and k141_31_80) | -
Acetoin efflux  via ABC system | R Acetoin [cytosol] + ATP [cytosol] + H2O [cytosol] -> R Acetoin [extracellular space] + ADP [cytosol] + H+ [cytosol] + Phosphate [cytosol] | several | - | k141_31_175 and k141_31_177 and k141_31_80 | -
Cadminum transport out via antiport | Cadmium [cytosol] + H+ [extracellular space] + Potassium [extracellular space] -> Cadmium [extracellular space] + H+ [cytosol] + Potassium [cytosol] | several | - | k141_52_135 | -
Potassium transport via uniport (facilitated diffusion) | Potassium [extracellular space] <-> Potassium [cytosol] | several | - | k141_31_86 or k141_48_30 | -
Ammonium transport out via K+ antiport | Potassium [cytosol] + Ammonium [extracellular space] -> Potassium [extracellular space] + Ammonium [cytosol] | several | - | k141_48_239 | -
Zinc transport out via antiport | H+ [extracellular space] + Potassium [extracellular space] + Zinc [cytosol] -> H+ [cytosol] + Potassium [cytosol] + Zinc [extracellular space] | several | - | k141_52_135 | -
Zinc transport via ABC system | ATP [cytosol] + H2O [cytosol] + Zinc [extracellular space] -> ADP [cytosol] + H+ [cytosol] + Phosphate [cytosol] + Zinc [cytosol] | several | 3.6.3.5 | k141_15_21 or k141_18_12 or k141_25_100 or k141_25_96 or k141_31_40 or k141_31_80 | -
Cobalt (Co+2) transport via diffusion (extracellular to cytoplasm) | Co2+ [cytosol] <-> Co2+ [extracellular space] | several | - | k141_25_129 | -
Cobalt transport via ABC system | ATP [cytosol] + Co2+ [extracellular space] + H2O [cytosol] -> ADP [cytosol] + Co2+ [cytosol] + H+ [cytosol] + Phosphate [cytosol] | several | - | k141_13_7 or k141_25_96 or k141_31_113 | -
Copper transport via ABC system | ATP [cytosol] + Copper [extracellular space] + H2O [cytosol] -> ADP [cytosol] + Copper [cytosol] + H+ [cytosol] + Phosphate [cytosol] | several | 3.6.3.4 | k141_18_12 | -
Copper export via ATPase | ATP [cytosol] + Copper [cytosol] + H2O [cytosol] -> ADP [cytosol] + Copper [extracellular space] + H+ [cytosol] + Phosphate [cytosol] | several | 3.6.3.4 | k141_18_12 | -
Magnesium transport via ABC system | ATP [cytosol] + H2O [cytosol] + Magnesium [extracellular space] -> ADP [cytosol] + H+ [cytosol] + Magnesium [cytosol] + Phosphate [cytosol] | several | 3.6.3.2 | k141_25_129 | -
Magnesium transport in/out via permease (no H+) | Magnesium [cytosol] <-> Magnesium [extracellular space] | several | - | k141_25_129 | -
Manganese transport via ABC system | ATP [cytosol] + H2O [cytosol] + Manganese [extracellular space] -> ADP [cytosol] + H+ [cytosol] + Manganese [cytosol] + Phosphate [cytosol] | several | 3.6.3.35 | k141_25_88 or k141_31_40 or k141_31_80 | -
T0034b | ATP [cytosol] + H2O [cytosol] + Manganese [cytosol] -> ADP [cytosol] + H+ [cytosol] + Manganese [extracellular space] + Phosphate [cytosol] | several | 3.6.3.35 | k141_31_40 | -
Manganese transport in via proton symport | H+ [extracellular space] + Manganese [extracellular space] -> H+ [cytosol] + Manganese [cytosol] | several | - | k141_21_5 | -
Mn2t | 2 H+ [extracellular space] + Manganese [cytosol] -> 2 H+ [cytosol] + Manganese [extracellular space] | several | - | k141_21_5 | -
Molybdate transport via ABC system | ATP [cytosol] + H2O [cytosol] + Molybdate [extracellular space] -> ADP [cytosol] + H+ [cytosol] + Molybdate [cytosol] + Phosphate [cytosol] | several | 3.6.3.29 | k141_13_13 | -
T06232b | ATP [cytosol] + H2O [cytosol] + Molybdate [cytosol] -> ADP [cytosol] + H+ [cytosol] + Molybdate [extracellular space] + Phosphate [cytosol] | several | 3.6.3.29 | k141_13_13 | -
D-ribose transport via ABC system | ATP [cytosol] + H2O [cytosol] + D-Ribose [extracellular space] -> ADP [cytosol] + H+ [cytosol] + Phosphate [cytosol] + D-Ribose [cytosol] | several | 3.6.3.17 | (k141_14_52 and k141_48_6) or (k141_22_116 and k141_48_266) or (k141_22_117 and k141_48_266) or (k141_48_21 and k141_52_113) or (k141_22_114 and k141_22_115 and k141_22_117) or (k141_22_114 and k141_22_116 and k141_48_266) or (k141_22_114 and k141_22_117 and k141_48_266) or (k141_21_14 and k141_48_21 and k141_48_281 and k141_52_112) | -
D ribose transport out via ABC system | ATP [cytosol] + H2O [cytosol] + D-Ribose [cytosol] -> ADP [cytosol] + H+ [cytosol] + Phosphate [cytosol] + D-Ribose [extracellular space] | several | - | k141_22_114 and k141_22_117 and k141_48_266 | -

Genes: k141_18_10, k141_37_16, k141_42_33, k141_31_175, k141_31_177, k141_31_80, k141_14_18, k141_13_41, k141_14_20, k141_22_102, k141_27_4, k141_48_150, k141_48_151, k141_21_14, k141_14_51, k141_31_208, k141_52_112, k141_37_17, k141_25_31, k141_6_10, k141_13_7, k141_48_16, k141_48_134, k141_52_135, k141_15_17, k141_50_65, k141_52_53, k141_14_60, k141_25_100, k141_42_9, k141_25_129, k141_25_96, k141_31_113, k141_21_46, k141_21_48, k141_13_43, k141_18_12, k141_14_22, k141_52_55, k141_52_56, k141_52_93, k141_25_20, k141_31_39, k141_50_76, k141_15_21, k141_43_34, k141_48_250, k141_48_220, k141_13_31, k141_48_261, k141_22_114, k141_37_9, k141_31_18, k141_14_52, k141_48_6, k141_48_21, k141_52_113, k141_48_281, k141_13_42, k141_27_5, k141_22_103, k141_13_44, k141_22_104, k141_50_32, k141_14_10, k141_48_148, k141_48_149, k141_48_153, k141_52_54, k141_31_203, k141_31_204, k141_21_59, k141_25_76, k141_44_21, k141_44_20, k141_52_63, k141_31_86, k141_48_30, k141_31_214, k141_31_193, k141_30_37, k141_48_5, k141_42_8, k141_24_6, k141_42_7, k141_25_88, k141_31_40, k141_21_5, k141_13_13, k141_48_239, k141_52_95, k141_31_201, k141_10_65, k141_24_5, k141_24_7, k141_43_3, k141_50_27, k141_14_70, k141_21_19, k141_27_11, k141_48_225, k141_48_282, k141_22_116, k141_48_266, k141_22_117, k141_22_115, k141_52_96, k141_48_157, k141_50_42, k141_50_21, k141_50_47, k141_48_267